A KEGG organism pathway
Organism: Streptomyces lydicus 103 (Prokaryotes > Bacteria > Actinomycetota > Streptomyces)
Derived from the reference map by orthology, which does not show that the pathway is active here.
Only part of this genome's gene assignments is listed here.

Reaction sequence 1
1) Pyruvate => (S)-2-Acetolactate. (S)-2-Acetolactate + CO2 <=> 2 Pyruvate (R00226, EC 2.2.1.6). Catalysed by acetolactate synthase I/II/III large subunit: SL103_00675, SL103_05465, SL103_17515, SL103_28310; acetolactate synthase I/III small subunit: SL103_28305.
2) (S)-2-Acetolactate <=> 3-Hydroxy-3-methyl-2-oxobutanoic acid (R05071, EC 1.1.1.86). Catalysed by ketol-acid reductoisomerase: SL103_28300.
3) 3-Hydroxy-3-methyl-2-oxobutanoic acid => (R)-2,3-Dihydroxy-3-methylbutanoate. (R)-2,3-Dihydroxy-3-methylbutanoate + NADP+ <=> 3-Hydroxy-3-methyl-2-oxobutanoic acid + NADPH + H+ (R04440, EC 1.1.1.86). Catalysed by ketol-acid reductoisomerase: SL103_28300.
Alternative to steps 2-3: (S)-2-Acetolactate => (R)-2,3-Dihydroxy-3-methylbutanoate. (R)-2,3-Dihydroxy-3-methylbutanoate + NADP+ <=> (S)-2-Acetolactate + NADPH + H+ (R04439, EC 1.1.1.86). Catalysed by ketol-acid reductoisomerase: SL103_28300.
4) (R)-2,3-Dihydroxy-3-methylbutanoate => 3-Methyl-2-oxobutanoic acid. (R)-2,3-Dihydroxy-3-methylbutanoate <=> 3-Methyl-2-oxobutanoic acid + H2O (R04441, EC 4.2.1.9). Catalysed by dihydroxy-acid dehydratase: SL103_33130.
5) 3-Methyl-2-oxobutanoic acid <=> L-Valine. L-Valine + 2-Oxoglutarate <=> 3-Methyl-2-oxobutanoic acid + L-Glutamate (R01214, EC 2.6.1.42). Catalysed by branched-chain amino acid aminotransferase: SL103_11800, SL103_28245.
6) New starting compound: 2-Oxobutanoate => (S)-2-Aceto-2-hydroxybutanoate. Pyruvate + 2-Oxobutanoate <=> (S)-2-Aceto-2-hydroxybutanoate + CO2 (R08648, EC 2.2.1.6). Catalysed by acetolactate synthase I/II/III large subunit: SL103_00675, SL103_05465, SL103_17515, SL103_28310; acetolactate synthase I/III small subunit: SL103_28305.
7) (S)-2-Aceto-2-hydroxybutanoate <=> (R)-3-Hydroxy-3-methyl-2-oxopentanoate (R05069, EC 1.1.1.86). Catalysed by ketol-acid reductoisomerase: SL103_28300.
8) (R)-3-Hydroxy-3-methyl-2-oxopentanoate => (R)-2,3-Dihydroxy-3-methylpentanoate. (R)-2,3-Dihydroxy-3-methylpentanoate + NADP+ <=> (R)-3-Hydroxy-3-methyl-2-oxopentanoate + NADPH + H+ (R05068, EC 1.1.1.86). Catalysed by ketol-acid reductoisomerase: SL103_28300.
9) (R)-2,3-Dihydroxy-3-methylpentanoate => (S)-3-Methyl-2-oxopentanoic acid. (R)-2,3-Dihydroxy-3-methylpentanoate <=> (S)-3-Methyl-2-oxopentanoic acid + H2O (R05070, EC 4.2.1.9). Catalysed by dihydroxy-acid dehydratase: SL103_33130.
10) (S)-3-Methyl-2-oxopentanoic acid <=> L-Isoleucine. L-Isoleucine + 2-Oxoglutarate <=> (S)-3-Methyl-2-oxopentanoic acid + L-Glutamate (R02199, EC 2.6.1.42). Catalysed by branched-chain amino acid aminotransferase: SL103_11800, SL103_28245.

Reaction sequence 2
1) Oxaloacetate + Acetyl-CoA => Citrate. Citrate + CoA <=> Acetyl-CoA + H2O + Oxaloacetate (R00351, EC 2.3.3.1). Catalysed by citrate synthase: SL103_05540, SL103_26940, SL103_31960.
2) Citrate => Isocitrate. Citrate <=> cis-Aconitate + H2O (R01325, EC 4.2.1.3). Catalysed by aconitate hydratase A / 2-methylisocitrate dehydratase: SL103_26240. Then: Isocitrate <=> cis-Aconitate + H2O (R01900, EC 4.2.1.3). Catalysed by aconitate hydratase A / 2-methylisocitrate dehydratase: SL103_26240. Alternatively: Citrate <=> Isocitrate (R01324, EC 4.2.1.3). Catalysed by aconitate hydratase A / 2-methylisocitrate dehydratase: SL103_26240.
3) Isocitrate => 2-Oxoglutarate. Isocitrate + NADP+ <=> Oxalosuccinate + NADPH + H+ (R01899, EC 1.1.1.42). Catalysed by isocitrate dehydrogenase: SL103_12440. Then: Oxalosuccinate <=> 2-Oxoglutarate + CO2 (R00268, EC 1.1.1.42). Catalysed by isocitrate dehydrogenase: SL103_12440. Alternatively: Isocitrate + NADP+ <=> 2-Oxoglutarate + CO2 + NADPH + H+ (R00267, EC 1.1.1.42). Catalysed by isocitrate dehydrogenase: SL103_12440.

Reaction sequence 3
1) L-Glutamate => N-Acetyl-L-glutamate. Acetyl-CoA + L-Glutamate <=> CoA + N-Acetyl-L-glutamate (R00259, EC 2.3.1.1). Catalysed by amino-acid N-acetyltransferase: SL103_33250; glutamate N-acetyltransferase / amino-acid N-acetyltransferase: SL103_11625; N-acetylglutamate synthase: SL103_30170.
2) N-Acetyl-L-glutamate => N-Acetyl-L-glutamate 5-phosphate. ATP + N-Acetyl-L-glutamate <=> ADP + N-Acetyl-L-glutamate 5-phosphate (R02649, EC 2.7.2.8). Catalysed by acetylglutamate kinase: SL103_03080, SL103_11630.
3) N-Acetyl-L-glutamate 5-phosphate => N-Acetyl-L-glutamate 5-semialdehyde. N-Acetyl-L-glutamate 5-semialdehyde + Orthophosphate + NADP+ <=> N-Acetyl-L-glutamate 5-phosphate + NADPH + H+ (R03443, EC 1.2.1.38). Catalysed by N-acetyl-gamma-glutamyl-phosphate reductase: SL103_11620.
4) N-Acetyl-L-glutamate 5-semialdehyde => N-Acetylornithine. N-Acetylornithine + 2-Oxoglutarate <=> N-Acetyl-L-glutamate 5-semialdehyde + L-Glutamate (R02283, EC 2.6.1.11). Catalysed by acetylornithine/N-succinyldiaminopimelate aminotransferase: SL103_11635.
5) N-Acetylornithine => L-Ornithine. N-Acetylornithine + H2O <=> Acetate + L-Ornithine (R00669, EC 3.5.1.16). Catalysed by acetylornithine deacetylase: SL103_03080. Alternatively: N-Acetylornithine + L-Glutamate <=> L-Ornithine + N-Acetyl-L-glutamate (R02282, EC 2.3.1.35). Catalysed by glutamate N-acetyltransferase / amino-acid N-acetyltransferase: SL103_11625.

Reaction sequence 4
1) 3-Methyl-2-oxobutanoic acid + Acetyl-CoA => alpha-Isopropylmalate. alpha-Isopropylmalate + CoA <=> Acetyl-CoA + 3-Methyl-2-oxobutanoic acid + H2O (R01213, EC 2.3.3.13). Catalysed by 2-isopropylmalate synthase: SL103_06405, SL103_16540, SL103_28205.
2) alpha-Isopropylmalate => (2R,3S)-3-Isopropylmalate. alpha-Isopropylmalate <=> 2-Isopropylmaleate + H2O (R03968, EC 4.2.1.33). Catalysed by 3-isopropylmalate/(R)-2-methylmalate dehydratase large subunit: SL103_28085; 3-isopropylmalate/(R)-2-methylmalate dehydratase small subunit: SL103_28080. Then: (2R,3S)-3-Isopropylmalate <=> 2-Isopropylmaleate + H2O (R04001, EC 4.2.1.33). Catalysed by 3-isopropylmalate/(R)-2-methylmalate dehydratase large subunit: SL103_28085; 3-isopropylmalate/(R)-2-methylmalate dehydratase small subunit: SL103_28080.
3) (2R,3S)-3-Isopropylmalate => 4-Methyl-2-oxopentanoate. (2R,3S)-3-Isopropylmalate + NAD+ <=> (2S)-2-Isopropyl-3-oxosuccinate + NADH + H+ (R04426, EC 1.1.1.85). Catalysed by 3-isopropylmalate dehydrogenase: SL103_28250. Then: 4-Methyl-2-oxopentanoate + CO2 <=> (2S)-2-Isopropyl-3-oxosuccinate (R01652). Non-enzymatic.

Reaction sequence 5
1) L-Aspartate => 4-Phospho-L-aspartate. ATP + L-Aspartate <=> ADP + 4-Phospho-L-aspartate (R00480, EC 2.7.2.4). Catalysed by aspartate kinase: SL103_34055.
2) 4-Phospho-L-aspartate => L-Aspartate 4-semialdehyde. L-Aspartate 4-semialdehyde + Orthophosphate + NADP+ <=> 4-Phospho-L-aspartate + NADPH + H+ (R02291, EC 1.2.1.11). Catalysed by aspartate-semialdehyde dehydrogenase: SL103_05895, SL103_34050.
3) L-Aspartate 4-semialdehyde => L-2,4-Diaminobutanoate. L-Glutamate + L-Aspartate 4-semialdehyde <=> 2-Oxoglutarate + L-2,4-Diaminobutanoate (R06977, EC 2.6.1.76). Catalysed by diaminobutyrate-2-oxoglutarate transaminase: SL103_09840, SL103_27145.
4) L-2,4-Diaminobutanoate => N(gamma)-Acetyldiaminobutyrate. L-2,4-Diaminobutanoate + Acetyl-CoA <=> N(gamma)-Acetyldiaminobutyrate + CoA (R06978, EC 2.3.1.178). Catalysed by L-2,4-diaminobutyric acid acetyltransferase: SL103_09845.
5) N(gamma)-Acetyldiaminobutyrate => Ectoine. N(gamma)-Acetyldiaminobutyrate <=> H2O + Ectoine (R06979, EC 4.2.1.108). Catalysed by L-ectoine synthase: ectC (SL103_09835).

Reaction sequence 6 (genes listed for only part of it)
1) Pyruvate => (R)-2-Methylmalate. Reaction R07399.
2) (R)-2-Methylmalate => 2-Methylmaleate. (R)-2-Methylmalate <=> 2-Methylmaleate + H2O (R03896, EC 4.2.1.35). Catalysed by 3-isopropylmalate/(R)-2-methylmalate dehydratase large subunit: SL103_28085; 3-isopropylmalate/(R)-2-methylmalate dehydratase small subunit: SL103_28080.
3) 2-Methylmaleate => D-erythro-3-Methylmalate. 2-Methylmaleate + H2O <=> D-erythro-3-Methylmalate (R03898, EC 4.2.1.35). Catalysed by 3-isopropylmalate/(R)-2-methylmalate dehydratase large subunit: SL103_28085; 3-isopropylmalate/(R)-2-methylmalate dehydratase small subunit: SL103_28080.
4) D-erythro-3-Methylmalate => 2-Oxobutanoate. 2-Oxobutanoate + CO2 + NADH + H+ <=> D-erythro-3-Methylmalate + NAD+ (R00994, EC 1.1.1.85). Catalysed by 3-isopropylmalate dehydrogenase: SL103_28250.

Further reactions
L-2-Aminoadipate => LysW-gamma-L-alpha-aminoadipate. L-2-Aminoadipate + alpha-Aminoadipate carrier protein LysW + ATP <=> LysW-gamma-L-alpha-aminoadipate + ADP + Orthophosphate (R09775, EC 6.3.2.43). Catalysed by [lysine-biosynthesis-protein LysW]---L-2-aminoadipate ligase: SL103_03060.
LysW-gamma-L-alpha-aminoadipyl 6-phosphate => LysW-gamma-L-alpha-aminoadipate 6-semialdehyde. LysW-gamma-L-alpha-aminoadipyl 6-phosphate + NADPH + H+ <=> LysW-gamma-L-alpha-aminoadipate 6-semialdehyde + NADP+ + Orthophosphate (R09777, EC 1.2.1.103). Catalysed by [amino group carrier protein]-6-phospho-L-2-aminoadipate/5-phospho-L-glutamate reductase: SL103_03075.
LysW-L-glutamyl 5-phosphate => LysW-L-glutamate 5-semialdehyde. LysW-L-glutamyl 5-phosphate + NADPH + H+ <=> LysW-L-glutamate 5-semialdehyde + NADP+ + Orthophosphate (R10931, EC 1.2.1.106). Catalysed by [amino group carrier protein]-6-phospho-L-2-aminoadipate/5-phospho-L-glutamate reductase: SL103_03075.
2-Oxoglutarate <=> L-Glutamate. L-Alanine + 2-Oxoglutarate <=> Pyruvate + L-Glutamate (R00258, EC 2.6.1.2). Catalysed by alanine-synthesizing transaminase: SL103_23125, SL103_30805.
Links 2-Oxoglutarate + L-Phenylalanine and L-Glutamate + Phenylpyruvate. L-Phenylalanine + 2-Oxoglutarate <=> Phenylpyruvate + L-Glutamate (R00694, EC 2.6.1.1). Catalysed by aspartate aminotransferase: SL103_02125.
Links 2-Oxoglutarate + L-Tyrosine and L-Glutamate + 3-(4-Hydroxyphenyl)pyruvate. L-Tyrosine + 2-Oxoglutarate <=> 3-(4-Hydroxyphenyl)pyruvate + L-Glutamate (R00734, EC 2.6.1.1). Catalysed by aspartate aminotransferase: SL103_02125.
2-Oxoglutarate => Succinyl-CoA. 2 Reduced ferredoxin + Succinyl-CoA + CO2 + 2 H+ <=> 2 Oxidized ferredoxin + 2-Oxoglutarate + CoA (R01197, EC 1.2.7.11, 1.2.7.3). Catalysed by 2-oxoglutarate/2-oxoacid ferredoxin oxidoreductase subunit alpha: SL103_01975; 2-oxoglutarate/2-oxoacid ferredoxin oxidoreductase subunit beta: SL103_01970.
2-Oxoglutarate => Succinyl-CoA. 2-Oxoglutarate + CoA + NAD+ <=> Succinyl-CoA + CO2 + NADH + H+ (R08549, EC 1.2.1.105). Catalysed by dihydrolipoyl dehydrogenase: SL103_08380; multifunctional 2-oxoglutarate metabolism enzyme: kgd (SL103_29315).
2-Oxoadipate => Glutaryl-CoA. 2-Oxoadipate + CoA + NAD+ <=> Glutaryl-CoA + CO2 + NADH + H+ (R01933, EC 1.2.1.-). Catalysed by dihydrolipoyl dehydrogenase: SL103_08380.
2-Oxoadipate <=> L-2-Aminoadipate. L-2-Aminoadipate + 2-Oxoglutarate <=> 2-Oxoadipate + L-Glutamate (R01939, EC 2.6.1.39). Catalysed by 2-aminoadipate transaminase: SL103_02865, SL103_33950.
Pyruvate => Acetyl-CoA. Pyruvate + CoA + NAD+ <=> Acetyl-CoA + CO2 + NADH + H+ (R00209, EC 1.2.1.104). Catalysed by pyruvate dehydrogenase E1 component: SL103_07045, SL103_08365; dihydrolipoyl dehydrogenase: SL103_08380; pyruvate dehydrogenase E2 component (dihydrolipoyllysine-residue acetyltransferase): SL103_08375.
Pyruvate => Acetyl-CoA. 2 Reduced ferredoxin + Acetyl-CoA + CO2 + 2 H+ <=> 2 Oxidized ferredoxin + Pyruvate + CoA (R01196, EC 1.2.7.11). Catalysed by 2-oxoglutarate/2-oxoacid ferredoxin oxidoreductase subunit alpha: SL103_01975; 2-oxoglutarate/2-oxoacid ferredoxin oxidoreductase subunit beta: SL103_01970.
3-Methyl-2-oxobutanoic acid => 2-Methylpropanoyl-CoA. 3-Methyl-2-oxobutanoic acid + CoA + NAD+ <=> 2-Methylpropanoyl-CoA + CO2 + NADH + H+ (R01210, EC 1.2.1.25). Catalysed by 2-oxoisovalerate dehydrogenase E1 component subunit alpha: SL103_00265, SL103_00335; 2-oxoisovalerate dehydrogenase E1 component subunit beta: SL103_00270, SL103_00340; dihydrolipoyl dehydrogenase: SL103_08380; 2-oxoisovalerate dehydrogenase E2 component (dihydrolipoyl transacylase): SL103_00275, SL103_00345.
2-Oxobutanoate <=> (S)-2-Aminobutanoate. (S)-2-Aminobutanoate + 2-Oxoglutarate <=> 2-Oxobutanoate + L-Glutamate (R10991, EC 2.6.1.42). Catalysed by branched-chain amino acid aminotransferase: SL103_11800, SL103_28245.
(S)-3-Methyl-2-oxopentanoic acid => (S)-2-Methylbutanoyl-CoA. (S)-3-Methyl-2-oxopentanoic acid + CoA + NAD+ <=> (S)-2-Methylbutanoyl-CoA + CO2 + NADH + H+ (R03171, EC 1.2.1.25). Catalysed by 2-oxoisovalerate dehydrogenase E1 component subunit alpha: SL103_00265, SL103_00335; 2-oxoisovalerate dehydrogenase E1 component subunit beta: SL103_00270, SL103_00340; dihydrolipoyl dehydrogenase: SL103_08380; 2-oxoisovalerate dehydrogenase E2 component (dihydrolipoyl transacylase): SL103_00275, SL103_00345.
Oxaloacetate <=> L-Aspartate. L-Aspartate + 2-Oxoglutarate <=> Oxaloacetate + L-Glutamate (R00355, EC 2.6.1.1). Catalysed by aspartate aminotransferase: SL103_02125.
alpha-Isopropylmalate => (2R,3S)-3-Isopropylmalate. (2R,3S)-3-Isopropylmalate <=> alpha-Isopropylmalate (R10170, EC 4.2.1.33). Catalysed by 3-isopropylmalate/(R)-2-methylmalate dehydratase large subunit: SL103_28085; 3-isopropylmalate/(R)-2-methylmalate dehydratase small subunit: SL103_28080.
(2R,3S)-3-Isopropylmalate => 4-Methyl-2-oxopentanoate. (2R,3S)-3-Isopropylmalate + NAD+ <=> 4-Methyl-2-oxopentanoate + CO2 + NADH + H+ (R10052, EC 1.1.1.85). Catalysed by 3-isopropylmalate dehydrogenase: SL103_28250.
4-Methyl-2-oxopentanoate <=> L-Leucine. L-Leucine + 2-Oxoglutarate <=> 4-Methyl-2-oxopentanoate + L-Glutamate (R01090, EC 2.6.1.42). Catalysed by branched-chain amino acid aminotransferase: SL103_11800, SL103_28245.
4-Methyl-2-oxopentanoate => 3-Methylbutanoyl-CoA. 4-Methyl-2-oxopentanoate + CoA + NAD+ <=> 3-Methylbutanoyl-CoA + CO2 + NADH + H+ (R01651, EC 1.2.1.25). Catalysed by 2-oxoisovalerate dehydrogenase E1 component subunit alpha: SL103_00265, SL103_00335; 2-oxoisovalerate dehydrogenase E1 component subunit beta: SL103_00270, SL103_00340; dihydrolipoyl dehydrogenase: SL103_08380; 2-oxoisovalerate dehydrogenase E2 component (dihydrolipoyl transacylase): SL103_00275, SL103_00345.
L-Alanine <=> Pyruvate. L-Alanine + Glyoxylate <=> Pyruvate + Glycine (R00369, EC 2.6.1.-). Catalysed by 2-aminoadipate transaminase: SL103_02865, SL103_33950.
2-(2'-Methylthio)ethylmalic acid <=> 3-(2'-Methylthio)ethylmalic acid (R08620, EC 4.2.1.170). Catalysed by 3-isopropylmalate/(R)-2-methylmalate dehydratase large subunit: SL103_28085.
Links 2-Oxo-5-methylthiopentanoic acid and Homomethionine. 2-Oxo-5-methylthiopentanoic acid + L-Amino acid <=> Homomethionine + 2-Oxo acid (R08622, EC 2.6.1.-). Catalysed by branched-chain amino acid aminotransferase: SL103_11800, SL103_28245.
2-(3'-Methylthio)propylmalic acid <=> 3-(3'-Methylthio)propylmalic acid (R08624, EC 4.2.1.170). Catalysed by 3-isopropylmalate/(R)-2-methylmalate dehydratase large subunit: SL103_28085.
Links 2-Oxo-6-methylthiohexanoic acid and Dihomomethionine. 2-Oxo-6-methylthiohexanoic acid + L-Amino acid <=> Dihomomethionine + 2-Oxo acid (R08626, EC 2.6.1.-). Catalysed by branched-chain amino acid aminotransferase: SL103_11800, SL103_28245.
2-(4'-Methylthio)butylmalic acid <=> 3-(4'-Methylthio)butylmalic acid (R08628, EC 4.2.1.170). Catalysed by 3-isopropylmalate/(R)-2-methylmalate dehydratase large subunit: SL103_28085.
2-(5'-Methylthio)pentylmalic acid <=> 3-(5'-Methylthio)pentylmalic acid (R08634, EC 4.2.1.170). Catalysed by 3-isopropylmalate/(R)-2-methylmalate dehydratase large subunit: SL103_28085.
2-(6'-Methylthio)hexylmalic acid <=> 3-(6'-Methylthio)hexylmalic acid (R08641, EC 4.2.1.170). Catalysed by 3-isopropylmalate/(R)-2-methylmalate dehydratase large subunit: SL103_28085.
2-(7'-Methylthio)heptylmalic acid <=> 3-(7'-Methylthio)heptylmalic acid (R08645, EC 4.2.1.170). Catalysed by 3-isopropylmalate/(R)-2-methylmalate dehydratase large subunit: SL103_28085.

Name of this pathway: 2-Oxocarboxylic acid metabolism - Streptomyces lydicus 103
KEGG pathway slc01210
Class: Pathway map

2-Oxocarboxylic acids, also called 2-oxo acids and alpha-keto acids, are the most elementary set of metabolites that includes pyruvate (2-oxopropanoate), 2-oxobutanoate, oxaloacetate (2-oxosuccinate) and 2-oxoglutarate. This diagram illustrates the architecture of chain extension and modification reaction modules for 2-oxocarboxylic acids. The chain extension module RM001 is a tricarboxylic pathway where acetyl-CoA derived carbon is used to extend the chain length by one. The chain modification modules RM002 (including RM032) and RM033, together with a reductive amination step (RC00006 or RC00036), generate basic and branched-chain amino acids, respectively. The modification module RM030 is used in the biosynthesis of glucosinolates, a class of plant secondary metabolites, for conversion to oxime followed by addition of thio-glucose moiety. Furthermore, the chain extension from 2-oxoadipate to 2-oxosuberate is followed by coenzyme B biosynthesis in methonogenic archaea.

Modules complete in this genome
Valine/isoleucine biosynthesis, pyruvate => valine / 2-oxobutanoate => isoleucine (M00019)
Ornithine biosynthesis, glutamate => ornithine (M00028)
Ectoine biosynthesis, aspartate => ectoine (M00033)
Citrate cycle, first carbon oxidation, oxaloacetate => 2-oxoglutarate (M00010)
Citrate cycle, second carbon oxidation, 2-oxoglutarate => oxaloacetate (M00011)
Leucine biosynthesis, 2-oxoisovalerate => 2-oxoisocaproate (M00432)
Pyruvate oxidation, pyruvate => acetyl-CoA (M00307)
